One subsystem of Path2Models BMID000000141996, a genome-scale metabolic model of Shewanella baltica (strain OS223): 25 reactions and 17 genes.
The model assigns no subsystems; reactions are grouped by the KEGG pathway of their KEGG reaction, so a group may be only a fragment of its pathway. Arrows are two-way because the pipeline did not curate directions.

- CoA + 3-oxohexanoyl-CoA <=> acetyl-CoA(4-) + butanoyl-CoA in the intracellular. butanoyl-CoA:acetyl-CoA C-butanoyltransferase (EC 2.3.1.155, 2.3.1.16, 2.3.1.9), encoded by Sbal223_2856 or Sbal223_0019 or Sbal223_1597. KEGG R01177.
- CoA + 3-oxooctanoyl-CoA <=> acetyl-CoA(4-) + hexanoyl-CoA in the intracellular. Hexanoyl-CoA:acetyl-CoA C-acyltransferase (EC 2.3.1.155, 2.3.1.16, 2.3.1.9), encoded by Sbal223_0019 or Sbal223_1597. KEGG R04747.
- CoA + 3-oxodecanoyl-CoA <=> acetyl-CoA(4-) + octanoyl-CoA(4-) in the intracellular. Octanoyl-CoA:acetyl-CoA C-acyltransferase (EC 2.3.1.155, 2.3.1.16, 2.3.1.9), encoded by Sbal223_0019 or Sbal223_1597. KEGG R03778.
- CoA + 3-oxolauroyl-CoA <=> acetyl-CoA(4-) + decanoyl-CoA in the intracellular. Decanoyl-CoA:acetyl-CoA C-acyltransferase (EC 2.3.1.155, 2.3.1.16, 2.3.1.9), encoded by Sbal223_0019 or Sbal223_1597. KEGG R04742.
- CoA + 3-oxotetradecanoyl-CoA <=> acetyl-CoA(4-) + lauroyl-CoA(4-) in the intracellular. Lauroyl-CoA:acetyl-CoA C-acyltransferase (EC 2.3.1.155, 2.3.1.16, 2.3.1.9), encoded by Sbal223_0019 or Sbal223_1597. KEGG R03858.
- CoA + 3-oxopalmitoyl-CoA(4-) <=> acetyl-CoA(4-) + myristoyl-CoA(4-) in the intracellular. myristoyl-CoA:acetylCoA C-myristoyltransferase (EC 2.3.1.155, 2.3.1.16, 2.3.1.9), encoded by Sbal223_0019 or Sbal223_1597. KEGG R03991.
- H(+) + NADPH + trans-tetradec-2-enoyl-CoA <=> myristoyl-CoA(4-) + NADP(+) in the intracellular. trans-Tetradec-2-enoyl-CoA reductase (EC 1.3.1.38, 1.3.1.8), encoded by Sbal223_2319. KEGG R03989.
- H(+) + (E)-hexadec-2-enoyl-CoA + NADPH <=> NADP(+) + palmitoyl-CoA in the intracellular. hexadecanoyl-CoA:NADP+ trans-2-oxidoreductase (EC 1.3.1.38, 1.3.1.8), encoded by Sbal223_2319. KEGG R01278.
- H(+) + NADPH + trans-dodec-2-enoyl-CoA(4-) <=> lauroyl-CoA(4-) + NADP(+) in the intracellular. trans-Dodec-2-enoyl-CoA reductase (EC 1.3.1.38, 1.3.1.8), encoded by Sbal223_2319. KEGG R03856.
- H(+) + trans-dec-2-enoyl-CoA + NADPH <=> decanoyl-CoA + NADP(+) in the intracellular. trans-Dec-2-enoyl-CoA reductase (EC 1.3.1.38, 1.3.1.8), encoded by Sbal223_2319. KEGG R04753.
- H(+) + NADPH + trans-oct-2-enoyl-CoA <=> octanoyl-CoA(4-) + NADP(+) in the intracellular. trans-Oct-2-enoyl-CoA reductase (EC 1.3.1.38, 1.3.1.8), encoded by Sbal223_2319. KEGG R03776.
- H(+) + NADPH + trans-hex-2-enoyl-CoA <=> NADP(+) + hexanoyl-CoA in the intracellular. trans-Hex-2-enoyl-CoA reductase (EC 1.3.1.38, 1.3.1.8), encoded by Sbal223_2319. KEGG R06985.
- H2O + palmitoyl-CoA <=> H(+) + palmitate + CoA in the intracellular. Palmitoyl-CoA hydrolase (EC 3.1.2.2, 3.1.2.22), encoded by Sbal223_1540 or Sbal223_1678 or Sbal223_0077 or Sbal223_2428 or Sbal223_3334 or MetaCyc_GJ6Y_1583_MONOMER. KEGG R01274.
- H(+) + NADH(2-) + 3-oxohexanoyl-CoA <=> (S)-3-hydroxyhexanoyl-CoA + NAD(+) in the intracellular. (S)-hydroxyhexanoyl-CoA:NAD+ oxidoreductase (EC 1.1.1.211, 1.1.1.35), encoded by Sbal223_0020 or Sbal223_1598. KEGG R04748.
- H2O + trans-hex-2-enoyl-CoA <=> (S)-3-hydroxyhexanoyl-CoA in the intracellular. (S)-Hydroxyhexanoyl-CoA hydro-lyase (EC 4.2.1.-, 4.2.1.17, 4.2.1.74), encoded by Sbal223_0020 or Sbal223_1598. KEGG R04749.
- H(+) + NADH(2-) + 3-oxooctanoyl-CoA <=> (S)-3-hydroxyoctanoyl-CoA + NAD(+) in the intracellular. (S)-hydroxyoctanoyl-CoA:NAD+ oxidoreductase (EC 1.1.1.211, 1.1.1.35), encoded by Sbal223_0020 or Sbal223_1598. KEGG R04745.
- H2O + trans-oct-2-enoyl-CoA <=> (S)-3-hydroxyoctanoyl-CoA in the intracellular. (S)-Hydroxyoctanoyl-CoA hydro-lyase (EC 4.2.1.17, 4.2.1.74), encoded by Sbal223_0020 or Sbal223_1598. KEGG R04746.
- H(+) + NADH(2-) + 3-oxodecanoyl-CoA <=> (S)-3-hydroxydecanoyl-CoA + NAD(+) in the intracellular. (S)-hydroxydecanoyl-CoA:NAD+ oxidoreductase (EC 1.1.1.211, 1.1.1.35), encoded by Sbal223_0020 or Sbal223_1598. KEGG R04743.
- H2O + trans-dec-2-enoyl-CoA <=> (S)-3-hydroxydecanoyl-CoA in the intracellular. (S)-Hydroxydecanoyl-CoA hydro-lyase (EC 4.2.1.17, 4.2.1.74), encoded by Sbal223_0020 or Sbal223_1598 or MetaCyc_GJ6Y_820_MONOMER or MetaCyc_GJ6Y_1571_MONOMER or MetaCyc_GJ6Y_2954_MONOMER or MetaCyc_GJ6Y_2955_MONOMER or MetaCyc_GJ6Y_3850_MONOMER. KEGG R04744.
- H(+) + NADH(2-) + 3-oxolauroyl-CoA <=> (S)-3-hydroxylauroyl-CoA + NAD(+) in the intracellular. (S)-3-hydroxydodecanoyl-CoA:NAD+ oxidoreductase (EC 1.1.1.211, 1.1.1.35), encoded by Sbal223_0020 or Sbal223_1598. KEGG R04741.
- H2O + trans-dodec-2-enoyl-CoA(4-) <=> (S)-3-hydroxylauroyl-CoA in the intracellular. (S)-3-Hydroxydodecanoyl-CoA hydro-lyase (EC 4.2.1.17, 4.2.1.74), encoded by Sbal223_0020 or Sbal223_1598. KEGG R04170.
- H(+) + NADH(2-) + 3-oxotetradecanoyl-CoA <=> (S)-3-hydroxytetradecanoyl-CoA + NAD(+) in the intracellular. (S)-3-Hydroxytetradecanoyl-CoA:NAD+ oxidoreductase (EC 1.1.1.211, 1.1.1.35), encoded by Sbal223_0020 or Sbal223_1598. KEGG R04739.
- H2O + trans-tetradec-2-enoyl-CoA <=> (S)-3-hydroxytetradecanoyl-CoA in the intracellular. (S)-3-Hydroxytetradecanoyl-CoA hydro-lyase (EC 4.2.1.17, 4.2.1.74), encoded by Sbal223_0020 or Sbal223_1598. KEGG R04740.
- H(+) + NADH(2-) + 3-oxopalmitoyl-CoA(4-) <=> NAD(+) + (S)-3-hydroxypalmitoyl-CoA in the intracellular. (S)-3-Hydroxyhexadecanoyl-CoA:NAD+ oxidoreductase (EC 1.1.1.211, 1.1.1.35), encoded by Sbal223_0020 or Sbal223_1598. KEGG R04737.
- H2O + (E)-hexadec-2-enoyl-CoA <=> (S)-3-hydroxypalmitoyl-CoA in the intracellular. (S)-3-Hydroxyhexadecanoyl-CoA hydro-lyase (EC 4.2.1.17, 4.2.1.74), encoded by Sbal223_0020 or Sbal223_1598. KEGG R04738.

Genes: Sbal223_2856, Sbal223_0019, Sbal223_1597, Sbal223_0020, Sbal223_1598, MetaCyc_GJ6Y_820_MONOMER, MetaCyc_GJ6Y_1571_MONOMER, MetaCyc_GJ6Y_2954_MONOMER, MetaCyc_GJ6Y_2955_MONOMER, MetaCyc_GJ6Y_3850_MONOMER, Sbal223_1540, Sbal223_1678, Sbal223_0077, Sbal223_2428, Sbal223_3334, MetaCyc_GJ6Y_1583_MONOMER, Sbal223_2319

Subsystem: Fatty acid elongation